Cardiolipin Biosynthesis CL(22:6(4Z,7Z,10Z,13Z,16Z,19Z)/18:2(9Z,12Z)/22:5(7Z,10Z,13Z,16Z,19Z)/20:3(11Z,14Z,17Z)) (SMP0243760)

Organism: Homo sapiens
Category: Metabolite Pathway / Metabolic

Description
Cardiolipin (CL) is an important component of the inner mitochondrial membrane where it constitutes about 20% of the total lipid composition. It is essential for the optimal function of numerous enzymes that are involved in mitochondrial energy metabolism (Wikipedia). Cardiolipin biosynthesis occurs mainly in the mitochondria, but there also exists an alternative synthesis route for CDP-diacylglycerol that takes place in the endoplasmic reticulum. This second route may supplement this pathway. All membrane-localized enzymes are coloured dark green in the image. First, dihydroxyacetone phosphate (or glycerone phosphate) from glycolysis is used by the cytosolic enzyme glycerol-3-phosphate dehydrogenase [NAD(+)] to synthesize sn-glycerol 3-phosphate. Second, the mitochondrial outer membrane enzyme glycerol-3-phosphate acyltransferase esterifies an acyl-group to the sn-1 position of sn-glycerol 3-phosphate to form 1-acyl-sn-glycerol 3-phosphate (lysophosphatidic acid or LPA). Third, the enzyme 1-acyl-sn-glycerol-3-phosphate acyltransferase converts LPA into phosphatidic acid (PA or 1,2-diacyl-sn-glycerol 3-phosphate) by esterifying an acyl-group to the sn-2 position of the glycerol backbone. PA is then transferred to the inner mitochondrial membrane to continue cardiolipin synthesis. Fourth, magnesium-dependent phosphatidate cytidylyltransferase catalyzes the conversion of PA into CDP-diacylglycerol. Fifth, CDP-diacylglycerol--glycerol-3-phosphate 3-phosphatidyltransferase synthesizes phosphatidylglycerophosphate (PGP). Sixth, phosphatidylglycerophosphatase and protein-tyrosine phosphatase dephosphorylates PGP to form phosphatidylglycerol (PG). Last, cardiolipin synthase catalyzes the synthesis of cardiolipin by transferring a phosphatidyl group from a second CDP-diacylglycerol to PG. It requires a divalent metal cation cofactor.

Reactions among these elements
1. Dihydroxyacetone phosphate + NADH => Glycerol 3-phosphate + NAD; catalyst: Glycerol-3-phosphate dehydrogenase [NAD(+)], cytoplasmic (GPD1)
2. Docosahexaenoyl-CoA + Glycerol 3-phosphate => Coenzyme A + LysoPA(22:6(4Z,7Z,10Z,13Z,16Z,19Z)/0:0); catalyst: Glycerol-3-phosphate acyltransferase (GPAM)
3. LysoPA(22:6(4Z,7Z,10Z,13Z,16Z,19Z)/0:0) + Linoleoyl-CoA => PA(22:6(4Z,7Z,10Z,13Z,16Z,19Z)/18:2(9Z,12Z)) + Coenzyme A; catalyst: 1-Acyl-sn-glycerol-3-phosphate acyltransferase epsilon (AGPAT5)
4. Cytidine triphosphate + PA(22:6(4Z,7Z,10Z,13Z,16Z,19Z)/18:2(9Z,12Z)) => Pyrophosphate + CDP-DG(22:6(4Z,7Z,10Z,13Z,16Z,19Z)/18:2(9Z,12Z)); catalyst: Phosphatidate cytidylyltransferase 2 (CDS2)
5. CDP-DG(22:6(4Z,7Z,10Z,13Z,16Z,19Z)/18:2(9Z,12Z)) + Glycerol 3-phosphate => PGP(22:6(4Z,7Z,10Z,13Z,16Z,19Z)/18:2(9Z,12Z)) + Cytidine monophosphate; catalyst: CDP-diacylglycerol--glycerol-3-phosphate 3-phosphatidyltransferase, mitochondrial (PGS1)

Proteins
Glycerol-3-phosphate dehydrogenase [NAD(+)], cytoplasmic (GPD1, P21695); 1-Acyl-sn-glycerol-3-phosphate acyltransferase epsilon (AGPAT5, Q9NUQ2); Phosphatidate cytidylyltransferase 2 (CDS2, O95674); CDP-diacylglycerol--glycerol-3-phosphate 3-phosphatidyltransferase, mitochondrial (PGS1, Q32NB8); Phosphatidylglycerophosphatase and protein-tyrosine phosphatase 1 (PTPMT1, Q8WUK0); Cardiolipin synthase (CRLS1, Q9UJA2); Glycerol-3-phosphate acyltransferase

Genes in the diagram
GPAM

Metabolites
CDP-DG(22:6(4Z,7Z,10Z,13Z,16Z,19Z)/18:2(9Z,12Z)); Coenzyme A; Cytidine monophosphate; Cytidine triphosphate; Dihydroxyacetone phosphate; Docosahexaenoyl-CoA; Glycerol 3-phosphate; Hydrogen Ion; Linoleoyl-CoA; LysoPA(22:6(4Z,7Z,10Z,13Z,16Z,19Z)/0:0); NAD; NADH; PA(22:6(4Z,7Z,10Z,13Z,16Z,19Z)/18:2(9Z,12Z)); PG(16:0/16:0); PGP(22:6(4Z,7Z,10Z,13Z,16Z,19Z)/18:2(9Z,12Z)); Phosphate; Pyrophosphate; Water

References
PMID 16678169, PMID 21173190, PMID 22409430, PMID 18238778, PMID 16460752, PMID 24549054, PMID 7772607, PMID 14702039, PMID 17974005